L-lysine degradation X in an organism or community that the file does not name
Subsystem of filtered-Reactions.tbl (DriesClose/Validation-PaRMMoSaHN), a genome-scale metabolic model of an organism or community that the file does not name. It holds 3 reactions and 1 gene.

1. L-lysine carboxy-lyase (cadaverine-forming) (rxn00322_c0), EC 4.1.1.18
   H+ + L-Lysine -> CO2 + Cadaverine  (cytosol)

2. putrescine:2-oxoglutarate aminotransferase (rxn00856_c0), EC 2.6.1.82
   2-Oxoglutarate + Putrescine -> L-Glutamate + 4-Aminobutanal  (cytosol)
   Genes: BPNJPA_09905

3. rxn05118 (rxn05118_c0), EC 2.6.1.82
   4-Aminobutanal <-> H2O + 1-Pyrroline  (cytosol)
   Genes: BPNJPA_09905